Mycoplasma_L_sp__MAG_01__testmultiplegenomes_RAST_fbamodel_SEED_model (TheMEMOLab/SalmonMicrobialGenomeAtlas_SMGA): Pentose phosphate pathway
Organism: an organism or community that the file does not name
5 reactions and 8 genes.
The model file names no subsystems; reactions are grouped by the subsystem or pathway that their identifiers have in BiGG, VMH, KEGG or MetaCyc, so a group may be only a fragment of its pathway.

1. 2 deoxy D ribose 5 phosphate acetaldehyde lyase D glyceraldehyde 3 phosphate forming (rxn00784_c0), EC 4.1.2.4
   deoxyribose-5-phosphate <=> Acetaldehyde + Glyceraldehyde3-phosphate  (cytosol_0)
   Genes: Mycoplasma_L_sp._MAG_01__testmultiplegenomes.RAST.CDS.1447

2. Sedoheptulose 7 phosphate D glyceraldehyde 3 phosphate glycolaldehyde transferase (rxn01200_c0), EC 2.2.1.1
   Glyceraldehyde3-phosphate + Sedoheptulose7-phosphate <=> ribose-5-phosphate + D-Xylulose5-phosphate  (cytosol_0)
   Genes: Mycoplasma_L_sp._MAG_01__testmultiplegenomes.RAST.CDS.626 or Mycoplasma_L_sp._MAG_01__testmultiplegenomes.RAST.CDS.629 or Mycoplasma_L_sp._MAG_01__testmultiplegenomes.RAST.CDS.628 or Mycoplasma_L_sp._MAG_01__testmultiplegenomes.RAST.CDS.627

3. D ribose 5 phosphate aldose ketose isomerase (rxn00777_c0), EC 5.3.1.6
   ribose-5-phosphate <=> D-Ribulose5-phosphate  (cytosol_0)
   Genes: Mycoplasma_L_sp._MAG_01__testmultiplegenomes.RAST.CDS.1414

4. ATP D ribose 5 phosphate diphosphotransferase (rxn00770_c0), EC 2.7.6.1
   ATP + ribose-5-phosphate <=> AMP + H+ + PRPP  (cytosol_0)
   Genes: Mycoplasma_L_sp._MAG_01__testmultiplegenomes.RAST.CDS.1455 or Mycoplasma_L_sp._MAG_01__testmultiplegenomes.RAST.CDS.1456

5. D-Ribulose-5-phosphate 3-epimerase (rxn01116_c0), EC 5.1.3.1
   D-Xylulose5-phosphate => D-Ribulose5-phosphate  (cytosol_0)
   Genes: unknown gene

Genes: Mycoplasma_L_sp._MAG_01__testmultiplegenomes.RAST.CDS.1414, Mycoplasma_L_sp._MAG_01__testmultiplegenomes.RAST.CDS.1455, Mycoplasma_L_sp._MAG_01__testmultiplegenomes.RAST.CDS.1456, Mycoplasma_L_sp._MAG_01__testmultiplegenomes.RAST.CDS.626, Mycoplasma_L_sp._MAG_01__testmultiplegenomes.RAST.CDS.629, Mycoplasma_L_sp._MAG_01__testmultiplegenomes.RAST.CDS.628, Mycoplasma_L_sp._MAG_01__testmultiplegenomes.RAST.CDS.627, Mycoplasma_L_sp._MAG_01__testmultiplegenomes.RAST.CDS.1447